Glycine, serine and threonine metabolism in Pseudomonas putida KT2440
Subsystem of Pseudomonas putida KT2440_GCF_000007565.2.seed (wupeng1998/PEAR), a genome-scale metabolic model of Pseudomonas putida KT2440. It holds 29 reactions and 55 genes.
The model file names no subsystems; reactions are grouped by the subsystem or pathway that their identifiers have in BiGG, VMH, KEGG or MetaCyc, so a group may be only a fragment of its pathway.

reaction | equation | compartment | EC | gene rule | PMID
rxn00337_c0: ATP:L-aspartate 4-phosphotransferase | ATP + L-Aspartate ⇌ ADP + 4-Phospho-L-aspartate | cytosol | 2.7.2.4 | WP_003254504.1 | -
rxn01643_c0: L-Aspartate-4-semialdehyde:NADP+ oxidoreductase (phosphorylating) | NADPH + H+ + 4-Phospho-L-aspartate → NADP + Phosphate + L-Aspartate4-semialdehyde | cytosol | 1.2.1.11 | WP_003247195.1 | -
rxn01301_c0: L-Homoserine:NAD+ oxidoreductase | NAD + L-Homoserine ⇌ NADH + H+ + L-Aspartate4-semialdehyde | cytosol | 1.1.1.3 | WP_003252157.1 or WP_010951922.1 | -
rxn01302_c0: L-Homoserine:NADP+ oxidoreductase | NADP + L-Homoserine ⇌ NADPH + H+ + L-Aspartate4-semialdehyde | cytosol | 1.1.1.3 | WP_003252157.1 or WP_010951922.1 | -
rxn01102_c0: ATP:(R)-glycerate 3-phosphotransferase | ATP + Glycerate → ADP + H+ + 3-Phosphoglycerate | cytosol | 2.7.1.31 | WP_010954064.1 | -
rxn01101_c0: 3-Phospho-D-glycerate:NAD+ 2-oxidoreductase | NAD + 3-Phosphoglycerate ⇌ NADH + H+ + 3-Phosphonooxypyruvate | cytosol | 1.1.1.95 | WP_010955257.1 or WP_010955054.1 or WP_003248995.1 or WP_010953463.1 or WP_010954109.1 | -
rxn02914_c0: 3-Phosphoserine:2-oxoglutarate aminotransferase | 2-Oxoglutarate + phosphoserine ⇌ L-Glutamate + 3-Phosphonooxypyruvate | cytosol | 2.6.1.52 | WP_010952806.1 | -
rxn00433_c0: Sarcosine:oxygen oxidoreductase (demethylating) | H2O + O2 + Sarcosine → H2O2 + Glycine + Formaldehyde | cytosol | 1.5.3.1 | (WP_003255680.1 and WP_010951683.1) or WP_010951682.1 or WP_003255677.1 | -
rxn00692_c0: 5,10-Methylenetetrahydrofolate:glycine hydroxymethyltransferase | H2O + Glycine + 5-10-Methylenetetrahydrofolate ⇌ L-Serine + Tetrahydrofolate | cytosol | 2.1.2.1 | WP_003247505.1 or WP_003255681.1 | -
rxn00165_c0: L-serine ammonia-lyase | L-Serine → NH3 + Pyruvate | cytosol | 4.2.1.13, 4.3.1.17, 4.3.1.19 | ((WP_010954033.1 or WP_010951662.1 or WP_010952174.1) and (WP_010954033.1 or WP_010951662.1 or WP_010952174.1)) or WP_049587916.1 or WP_010955682.1 or WP_079732532.1 or WP_010953830.1 | -
rxn01964_c0: L-serine hydro-lyase [adding 1-C-(indol-3-yl)glycerol 3-phosphate; L-tryptophan and glyceraldehyde-3-phosphate-forming] | L-Serine + Indoleglycerol phosphate → H2O + L-Tryptophan + Glyceraldehyde3-phosphate | cytosol | 4.2.1.20 | WP_010951489.1 and WP_010951488.1 | -
rxn15167_c0: L-serine hydro-lyase (adding homocysteine; L-cystathionine-forming) | L-Serine + Homocysteine → H2O + (2R)-2-azaniumyl-4-{[(2R)-2-azaniumyl-2-carboxylatoethyl]sulfanyl}butanoate | cytosol | 4.2.1.22 | - | -
rxn06600_c0: S-aminomethyldihydrolipoylprotein:(6S)-tetrahydrofolate aminomethyltransferase (ammonia-forming) | Tetrahydrofolate + S-Aminomethyldihydrolipoylprotein → NH3 + 5-10-Methylenetetrahydrofolate + Dihydrolipolprotein | cytosol | 2.1.2.10 | (WP_010952175.1 or WP_010955718.1) and (WP_010952173.1 or WP_010955719.1) | -
rxn06493_c0: dihydrolipoylprotein:NAD+ oxidoreductase | NAD + Dihydrolipolprotein ⇌ NADH + H+ + Lipoylprotein | cytosol | 1.8.1.4 | WP_010955849.1 | -
rxn06377_c0: glycine:lipoylprotein oxidoreductase (decarboxylating and acceptor-aminomethylating) | Glycine + H+ + Lipoylprotein → CO2 + S-Aminomethyldihydrolipoylprotein | cytosol | 1.4.4.2 | WP_003255089.1 or WP_010955717.1 | -
rxn00269_c0: glycine:oxygen oxidoreductase (deaminating) | H2O + O2 + Glycine → NH3 + H2O2 + Glyoxalate | cytosol | 1.4.3.19, 1.4.3.2, 1.4.3.3 | WP_010951878.1 | -
rxn00541_c0: L-threonine acetaldehyde-lyase (glycine-forming) | L-Threonine ⇌ Glycine + Acetaldehyde | cytosol | 4.1.2.5 | WP_010951681.1 | -
rxn04142_c0: L-Allothreonine acetaldehyde-lyase | L-Allothreonine ⇌ Glycine + Acetaldehyde | cytosol | 4.1.2.48, 4.1.2.49, 4.1.2.5 | WP_010951681.1 | -
rxn01833_c0: Aminoacetone:oxygen oxidoreductase(deaminating)(flavin-containing) | H2O + O2 + Aminoacetone → NH3 + H2O2 + 2-Oxopropanal | cytosol | 1.4.3.21, 1.4.3.4 | WP_010955553.1 or WP_010953650.1 | -
rxn01013_c0: D-Glycerate:NADP+ 2-oxidoreductase | NADP + Glycerate ⇌ NADPH + H+ + Hydroxypyruvate | cytosol | 1.1.1.79, 1.1.1.81 | WP_010952758.1 or WP_010952394.1 | -
rxn01011_c0: D-Glycerate:NAD+ 2-oxidoreductase | NAD + Glycerate ⇌ NADH + H+ + Hydroxypyruvate | cytosol | 1.1.1.26, 1.1.1.29, 1.1.1.81 | WP_010952003.1 or WP_010952758.1 or WP_010952394.1 | -
rxn01300_c0: ATP:L-homoserine O-phosphotransferase | ATP + L-Homoserine → ADP + H+ + O-Phospho-L-homoserine | cytosol | 2.7.1.39 | WP_003252998.1 | -
rxn01069_c0: O-phospho-L-homoserine phosphate-lyase (adding water;L-threonine-forming) | H2O + O-Phospho-L-homoserine → Phosphate + L-Threonine | cytosol | 4.2.3.1, 4.2.99.2 | WP_010951920.1 or WP_010952565.1 | -
rxn00737_c0: L-threonine ammonia-lyase (2-oxobutanoate-forming) | L-Threonine → NH3 + 2-Oxobutyrate | cytosol | 4.3.1.19 | WP_010955682.1 or WP_079732532.1 or WP_010953830.1 | -
rxn00420_c0: O-phospho-L-serine phosphohydrolase | H2O + phosphoserine → Phosphate + L-Serine | cytosol | 3.1.3.3 | WP_010955666.1 or WP_010952770.1 or WP_019437570.1 or WP_010955680.1 | -
rxn00742_c0: L-cystathionine cysteine-lyase (deaminating; 2-oxobutanoate-forming) | H2O + Cystathionine → NH3 + L-Cysteine + 2-Oxobutyrate | cytosol | 4.4.1.1 | WP_010955262.1 | -
rxn10770_c0: choline dehydrogenase | NAD + Choline ⇌ NADH + H+ + Betaine aldehyde | cytosol | 1.1.1.1 | WP_010955611.1 or WP_010954666.1 or WP_010953570.1 or WP_010953379.1 or WP_010955388.1 or WP_004576476.1 | -
rxn01867_c0: p-cumic alcohol:NAD+ oxidoreductase | H2O + NAD + Betaine aldehyde → NADH + 2 H+ + BET | cytosol | 1.2.1.8 | WP_003249182.1 | -
rxn01868_c0: p-Cumic alcohol:NADP+ oxidoreductase | H2O + NADP + Betaine aldehyde → NADPH + 2 H+ + BET | cytosol | 1.2.1.8 | WP_003249182.1 | -

Genes: WP_003249182.1, WP_010954033.1, WP_010951662.1, WP_010952174.1, WP_049587916.1, WP_010955682.1, WP_079732532.1, WP_010953830.1, WP_010955849.1, WP_003254504.1, WP_010954064.1, WP_003247505.1, WP_003255681.1, WP_010951878.1, WP_003255680.1, WP_010951683.1, WP_010951682.1, WP_003255677.1, WP_010955553.1, WP_010953650.1, WP_003252157.1, WP_010951922.1, WP_003247195.1, WP_010952758.1, WP_010952394.1, WP_003252998.1, WP_010955666.1, WP_010952770.1, WP_019437570.1, WP_010955680.1, WP_010951920.1, WP_010952565.1, WP_003255089.1, WP_010955717.1, WP_010955257.1, WP_010955054.1, WP_003248995.1, WP_010953463.1, WP_010954109.1, WP_010952175.1, WP_010955718.1, WP_010952173.1, WP_010955719.1, WP_010955262.1, WP_010951681.1, WP_010952003.1, WP_010955611.1, WP_010954666.1, WP_010953570.1, WP_010953379.1, WP_010955388.1, WP_004576476.1, WP_010951489.1, WP_010951488.1, WP_010952806.1